Reactions with no subsystem in an organism or community that the file does not name (part 13 of 13)
Subsystem of HepG2_ecModel_batch_MEM (SysBioChalmers/EnzymeConstrained_humanModels), a genome-scale metabolic model of an organism or community that the file does not name. It holds 3167 reactions and 1609 genes.

reaction | equation | compartment | EC | gene rule | PMID
arm_HMR_1264_REV: (reversible) (arm) | 10,11-dihydro-LTB4 + ATP + CoA → pmet_HMR_1264_REV | mitochondria | - | ACSL4 or ACSL3 or SLC27A2 or ACSL1 or ACSL6 or ACSL5 | -
arm_HMR_1265_REV: (reversible) (arm) | 10,11-dihydro-LTB4 + ATP + CoA → pmet_HMR_1265_REV | endoplasmic reticulum | - | ACSL4 or ACSL3 or SLC27A2 or ACSL1 or ACSL6 or ACSL5 | -
arm_HMR_1266_REV: (reversible) (arm) | 10,11-dihydro-LTB4 + ATP + CoA → pmet_HMR_1266_REV | peroxisome | - | ACSL4 or ACSL3 or SLC27A2 or ACSL1 or ACSL6 or ACSL5 | -
arm_HMR_1280_REV: (reversible) (arm) | 10,11-dihydro-12-oxo-LTB4 + H+ + NADPH → pmet_HMR_1280_REV | cytosol | - | DHRS4 or CBR1 | -
arm_HMR_1281_REV: (reversible) (arm) | 10,11-dihydro-12-oxo-LTB4 + H+ + NADPH → pmet_HMR_1281_REV | mitochondria | - | DHRS4 or CBR1 | -
arm_HMR_1282_REV: (reversible) (arm) | 10,11-dihydro-12-oxo-LTB4 + H+ + NADPH → pmet_HMR_1282_REV | peroxisome | - | DHRS4 or CBR1 | -
arm_HMR_1290_REV: (reversible) (arm) | 20-COOH-LTE4 + ATP + CoA → pmet_HMR_1290_REV | peroxisome | - | ACSL4 or ACSL3 or SLC27A2 or ACSL1 or ACSL6 or ACSL5 | -
arm_HMR_1295_REV: (reversible) (arm) | H2O + omega-COOH-dinor-LTE4-CoA → pmet_HMR_1295_REV | peroxisome | - | ACOT7 or ACOT2 or ACOT1 | -
arm_HMR_1297_REV: (reversible) (arm) | 18-COOH-(16E)-dinor-LTE5-CoA + 6 H+ + NADPH → pmet_HMR_1297_REV | peroxisome | - | DECR1 or DECR2 | -
arm_HMR_1298_REV: (reversible) (arm) | 18-COOH-(15E)-dinor-LTE4-CoA → pmet_HMR_1298_REV | peroxisome | - | EHHADH or ECI1 or ECI2 | -
arm_HMR_8548_REV: (reversible) (arm) | glutamate + LTD4 → pmet_HMR_8548_REV | endoplasmic reticulum | - | GGT5 or GGT1 or GGT7 | -
arm_HMR_8560_REV: (reversible) (arm) | prostaglandin H2 → pmet_HMR_8560_REV | endoplasmic reticulum | - | PTGES3 or PTGES2 | -
arm_HMR_0159_REV: (reversible) (arm) | CoA + O-butanoylcarnitine → pmet_HMR_0159_REV | cytosol | - | CPT1A or CPT1B | -
arm_HMR_2594_REV: (reversible) (arm) | L-carnitine + propanoyl-CoA → pmet_HMR_2594_REV | cytosol | - | CPT1A or CPT1B | -
arm_HMR_2599_REV: (reversible) (arm) | L-carnitine + malonyl-CoA → pmet_HMR_2599_REV | cytosol | - | CPT1A or CPT1B | -
arm_HMR_2602_REV: (reversible) (arm) | lauroyl-CoA + L-carnitine → pmet_HMR_2602_REV | cytosol | - | CPT1A or CPT1B | -
arm_HMR_2605_REV: (reversible) (arm) | L-carnitine + tridecanoyl-CoA → pmet_HMR_2605_REV | cytosol | - | CPT1A or CPT1B | -
arm_HMR_2608_REV: (reversible) (arm) | L-carnitine + myristoyl-CoA → pmet_HMR_2608_REV | cytosol | - | CPT1A or CPT1B | -
arm_HMR_2611_REV: (reversible) (arm) | CoA + tetradecenoylcarnitine(5) → pmet_HMR_2611_REV | cytosol | - | CPT1A or CPT1B | -
arm_HMR_2614_REV: (reversible) (arm) | CoA + tetradecenoylcarnitine(7) → pmet_HMR_2614_REV | cytosol | - | CPT1A or CPT1B | -
arm_HMR_2620_REV: (reversible) (arm) | CoA + tetradecenoylcarnitine(9) → pmet_HMR_2620_REV | cytosol | - | CPT1A or CPT1B | -
arm_HMR_2623_REV: (reversible) (arm) | L-carnitine + pentadecanoyl-CoA → pmet_HMR_2623_REV | cytosol | - | CPT1A or CPT1B | -
arm_HMR_2626_REV: (reversible) (arm) | L-carnitine + palmitoyl-CoA → pmet_HMR_2626_REV | cytosol | - | CPT1A or CPT1B | -
arm_HMR_2633_REV: (reversible) (arm) | CoA + hexadecenoylcarnitine(9) → pmet_HMR_2633_REV | cytosol | - | CPT1A or CPT1B | -
arm_HMR_2636_REV: (reversible) (arm) | L-carnitine + palmitoleoyl-CoA → pmet_HMR_2636_REV | cytosol | - | CPT1A or CPT1B | -
arm_HMR_2642_REV: (reversible) (arm) | heptadecanoyl-CoA + L-carnitine → pmet_HMR_2642_REV | cytosol | - | CPT1A or CPT1B | -
arm_HMR_2648_REV: (reversible) (arm) | CoA + heptadecenoylcarnitine(7) → pmet_HMR_2648_REV | cytosol | - | CPT1A or CPT1B | -
arm_HMR_2651_REV: (reversible) (arm) | CoA + heptadecenoylcarnitine(8) → pmet_HMR_2651_REV | cytosol | - | CPT1A or CPT1B | -
arm_HMR_2654_REV: (reversible) (arm) | L-carnitine + stearoyl-CoA → pmet_HMR_2654_REV | cytosol | - | CPT1A or CPT1B | -
arm_HMR_2657_REV: (reversible) (arm) | CoA + octadecenoylcarnitine(5) → pmet_HMR_2657_REV | cytosol | - | CPT1A or CPT1B | -
arm_HMR_2660_REV: (reversible) (arm) | cis-vaccenoyl-CoA + L-carnitine → pmet_HMR_2660_REV | cytosol | - | CPT1A or CPT1B | -
arm_HMR_2663_REV: (reversible) (arm) | L-carnitine + oleoyl-CoA → pmet_HMR_2663_REV | cytosol | - | CPT1A or CPT1B | -
arm_HMR_2666_REV: (reversible) (arm) | (9E)-octadecenoylcarnitine + CoA → pmet_HMR_2666_REV | cytosol | - | CPT1A or CPT1B | -
arm_HMR_2669_REV: (reversible) (arm) | CoA + octadecenoylcarnitine(11) → pmet_HMR_2669_REV | cytosol | - | CPT1A or CPT1B | -
arm_HMR_2672_REV: (reversible) (arm) | (6Z,9Z)-octadecadienoylcarnitine + CoA → pmet_HMR_2672_REV | cytosol | - | CPT1A or CPT1B | -
arm_HMR_2675_REV: (reversible) (arm) | L-carnitine + nonadecanoyl-CoA → pmet_HMR_2675_REV | cytosol | - | CPT1A or CPT1B | -
arm_HMR_2678_REV: (reversible) (arm) | eicosanoyl-CoA + L-carnitine → pmet_HMR_2678_REV | cytosol | - | CPT1A or CPT1B | -
arm_HMR_2681_REV: (reversible) (arm) | CoA + eicosenoylcarnitine(7) → pmet_HMR_2681_REV | cytosol | - | CPT1A or CPT1B | -
arm_HMR_2684_REV: (reversible) (arm) | CoA + eicosenoylcarnitine(9) → pmet_HMR_2684_REV | cytosol | - | CPT1A or CPT1B | -
arm_HMR_2687_REV: (reversible) (arm) | CoA + eicosenoylcarnitine(11) → pmet_HMR_2687_REV | cytosol | - | CPT1A or CPT1B | -
arm_HMR_2690_REV: (reversible) (arm) | (8Z,11Z)-eicosadienoylcarnitine + CoA → pmet_HMR_2690_REV | cytosol | - | CPT1A or CPT1B | -
arm_HMR_2693_REV: (reversible) (arm) | (5Z,8Z,11Z)-eicosatrienoylcarnitine + CoA → pmet_HMR_2693_REV | cytosol | - | CPT1A or CPT1B | -
arm_HMR_2699_REV: (reversible) (arm) | heneicosanoyl-CoA + L-carnitine → pmet_HMR_2699_REV | cytosol | - | CPT1A or CPT1B | -
arm_HMR_2702_REV: (reversible) (arm) | docosanoyl-CoA + L-carnitine → pmet_HMR_2702_REV | cytosol | - | CPT1A or CPT1B | -
arm_HMR_2705_REV: (reversible) (arm) | CoA + docosenoylcarnitine → pmet_HMR_2705_REV | cytosol | - | CPT1A or CPT1B | -
arm_HMR_2708_REV: (reversible) (arm) | CoA + docosenoylcarnitine(11) → pmet_HMR_2708_REV | cytosol | - | CPT1A or CPT1B | -
arm_HMR_2711_REV: (reversible) (arm) | L-carnitine + linolenoyl-CoA → pmet_HMR_2711_REV | cytosol | - | CPT1A or CPT1B | -
arm_HMR_2714_REV: (reversible) (arm) | (6Z,9Z,12Z,15Z)-octadecatetraenoylcarnitine + CoA → pmet_HMR_2714_REV | cytosol | - | CPT1A or CPT1B | -
arm_HMR_2717_REV: (reversible) (arm) | (8Z,11Z,14Z,17Z)-eicosatetraenoylcarnitine + CoA → pmet_HMR_2717_REV | cytosol | - | CPT1A or CPT1B | -
arm_HMR_2720_REV: (reversible) (arm) | (5Z,8Z,11Z,14Z,17Z)-eicosapentaenoylcarnitine + CoA → pmet_HMR_2720_REV | cytosol | - | CPT1A or CPT1B | -
arm_HMR_2726_REV: (reversible) (arm) | (7Z,10Z,13Z,16Z,19Z)-docosapentaenoylcarnitine + CoA → pmet_HMR_2726_REV | cytosol | - | CPT1A or CPT1B | -
arm_HMR_2730_REV: (reversible) (arm) | CoA + docosahexaenoylcarnitine → pmet_HMR_2730_REV | cytosol | - | CPT1A or CPT1B | -
arm_HMR_2733_REV: (reversible) (arm) | (11Z,14Z,17Z)-eicosatrienoylcarnitine + CoA → pmet_HMR_2733_REV | cytosol | - | CPT1A or CPT1B | -
arm_HMR_2736_REV: (reversible) (arm) | 13,16,19-docosatrienoylcarnitine + CoA → pmet_HMR_2736_REV | cytosol | - | CPT1A or CPT1B | -
arm_HMR_2739_REV: (reversible) (arm) | 10,13,16,19-docosatetraenoylcarnitine + CoA → pmet_HMR_2739_REV | cytosol | - | CPT1A or CPT1B | -
arm_HMR_2742_REV: (reversible) (arm) | L-carnitine + linoleoyl-CoA → pmet_HMR_2742_REV | cytosol | - | CPT1A or CPT1B | -
arm_HMR_2746_REV: (reversible) (arm) | gamma-linolenoyl-CoA + L-carnitine → pmet_HMR_2746_REV | cytosol | - | CPT1A or CPT1B | -
arm_HMR_2752_REV: (reversible) (arm) | dihomo-gamma-linolenoyl-CoA + L-carnitine → pmet_HMR_2752_REV | cytosol | - | CPT1A or CPT1B | -
arm_HMR_2755_REV: (reversible) (arm) | arachidonyl-CoA + L-carnitine → pmet_HMR_2755_REV | cytosol | - | CPT1A or CPT1B | -
arm_HMR_2759_REV: (reversible) (arm) | CoA + ocosatetraenoylcarnitine → pmet_HMR_2759_REV | cytosol | - | CPT1A or CPT1B | -
arm_HMR_2762_REV: (reversible) (arm) | (4Z,7Z,10Z,13Z,16Z)-docosapentaenoylcarnitine + CoA → pmet_HMR_2762_REV | cytosol | - | CPT1A or CPT1B | -
arm_HMR_2768_REV: (reversible) (arm) | CoA + eicosadienoylcarnitine → pmet_HMR_2768_REV | cytosol | - | CPT1A or CPT1B | -
arm_HMR_2771_REV: (reversible) (arm) | (13Z,16Z)-docosadienoylcarnitine + CoA → pmet_HMR_2771_REV | cytosol | - | CPT1A or CPT1B | -
arm_HMR_2774_REV: (reversible) (arm) | 10,13,16-docosatrienoylcarnitine + CoA → pmet_HMR_2774_REV | cytosol | - | CPT1A or CPT1B | -
arm_HMR_2877_REV: (reversible) (arm) | 12,15,18,21-tetracosatetraenoylcarnitine + CoA → pmet_HMR_2877_REV | cytosol | - | CPT1A or CPT1B | -
arm_HMR_3032_REV: (reversible) (arm) | L-carnitine + octanoyl-CoA → pmet_HMR_3032_REV | cytosol | - | CPT1A or CPT1B | -
arm_HMR_0161_REV: (reversible) (arm) | butyryl-CoA + L-carnitine → pmet_HMR_0161_REV | mitochondria | - | CRAT or CPT2 | -
arm_HMR_2593_REV: (reversible) (arm) | acetyl-CoA + L-carnitine → pmet_HMR_2593_REV | mitochondria | - | CRAT or CPT2 | -
arm_HMR_2598_REV: (reversible) (arm) | L-carnitine + propanoyl-CoA → pmet_HMR_2598_REV | mitochondria | - | CRAT or CPT2 | -
arm_HMR_2601_REV: (reversible) (arm) | L-carnitine + malonyl-CoA → pmet_HMR_2601_REV | mitochondria | - | CRAT or CPT2 | -
arm_HMR_2604_REV: (reversible) (arm) | lauroyl-CoA + L-carnitine → pmet_HMR_2604_REV | mitochondria | - | CRAT or CPT2 | -
arm_HMR_2607_REV: (reversible) (arm) | L-carnitine + tridecanoyl-CoA → pmet_HMR_2607_REV | mitochondria | - | CRAT or CPT2 | -
arm_HMR_2610_REV: (reversible) (arm) | L-carnitine + myristoyl-CoA → pmet_HMR_2610_REV | mitochondria | - | CRAT or CPT2 | -
arm_HMR_2613_REV: (reversible) (arm) | CoA + tetradecenoylcarnitine(5) → pmet_HMR_2613_REV | mitochondria | - | CRAT or CPT2 | -
arm_HMR_2618_REV: (reversible) (arm) | CoA + tetradecenoylcarnitine(7) → pmet_HMR_2618_REV | mitochondria | - | CRAT or CPT2 | -
arm_HMR_2622_REV: (reversible) (arm) | CoA + tetradecenoylcarnitine(9) → pmet_HMR_2622_REV | mitochondria | - | CRAT or CPT2 | -
arm_HMR_2625_REV: (reversible) (arm) | L-carnitine + pentadecanoyl-CoA → pmet_HMR_2625_REV | mitochondria | - | CRAT or CPT2 | -
arm_HMR_2630_REV: (reversible) (arm) | L-carnitine + palmitoyl-CoA → pmet_HMR_2630_REV | mitochondria | - | CRAT or CPT2 | -
arm_HMR_2635_REV: (reversible) (arm) | CoA + hexadecenoylcarnitine(9) → pmet_HMR_2635_REV | mitochondria | - | CRAT or CPT2 | -
arm_HMR_2640_REV: (reversible) (arm) | L-carnitine + palmitoleoyl-CoA → pmet_HMR_2640_REV | mitochondria | - | CRAT or CPT2 | -
arm_HMR_2646_REV: (reversible) (arm) | heptadecanoyl-CoA + L-carnitine → pmet_HMR_2646_REV | mitochondria | - | CRAT or CPT2 | -
arm_HMR_2650_REV: (reversible) (arm) | CoA + heptadecenoylcarnitine(7) → pmet_HMR_2650_REV | mitochondria | - | CRAT or CPT2 | -
arm_HMR_2653_REV: (reversible) (arm) | CoA + heptadecenoylcarnitine(8) → pmet_HMR_2653_REV | mitochondria | - | CRAT or CPT2 | -
arm_HMR_2656_REV: (reversible) (arm) | L-carnitine + stearoyl-CoA → pmet_HMR_2656_REV | mitochondria | - | CRAT or CPT2 | -
arm_HMR_2659_REV: (reversible) (arm) | CoA + octadecenoylcarnitine(5) → pmet_HMR_2659_REV | mitochondria | - | CRAT or CPT2 | -
arm_HMR_2662_REV: (reversible) (arm) | cis-vaccenoyl-CoA + L-carnitine → pmet_HMR_2662_REV | mitochondria | - | CRAT or CPT2 | -
arm_HMR_2665_REV: (reversible) (arm) | L-carnitine + oleoyl-CoA → pmet_HMR_2665_REV | mitochondria | - | CRAT or CPT2 | -
arm_HMR_2668_REV: (reversible) (arm) | (9E)-octadecenoylcarnitine + CoA → pmet_HMR_2668_REV | mitochondria | - | CRAT or CPT2 | -
arm_HMR_2671_REV: (reversible) (arm) | CoA + octadecenoylcarnitine(11) → pmet_HMR_2671_REV | mitochondria | - | CRAT or CPT2 | -
arm_HMR_2674_REV: (reversible) (arm) | (6Z,9Z)-octadecadienoylcarnitine + CoA → pmet_HMR_2674_REV | mitochondria | - | CRAT or CPT2 | -
arm_HMR_2677_REV: (reversible) (arm) | L-carnitine + nonadecanoyl-CoA → pmet_HMR_2677_REV | mitochondria | - | CRAT or CPT2 | -
arm_HMR_2680_REV: (reversible) (arm) | eicosanoyl-CoA + L-carnitine → pmet_HMR_2680_REV | mitochondria | - | CRAT or CPT2 | -
arm_HMR_2683_REV: (reversible) (arm) | CoA + eicosenoylcarnitine(7) → pmet_HMR_2683_REV | mitochondria | - | CRAT or CPT2 | -
arm_HMR_2686_REV: (reversible) (arm) | CoA + eicosenoylcarnitine(9) → pmet_HMR_2686_REV | mitochondria | - | CRAT or CPT2 | -
arm_HMR_2689_REV: (reversible) (arm) | CoA + eicosenoylcarnitine(11) → pmet_HMR_2689_REV | mitochondria | - | CRAT or CPT2 | -
arm_HMR_2692_REV: (reversible) (arm) | (8Z,11Z)-eicosadienoylcarnitine + CoA → pmet_HMR_2692_REV | mitochondria | - | CRAT or CPT2 | -
arm_HMR_2697_REV: (reversible) (arm) | (5Z,8Z,11Z)-eicosatrienoylcarnitine + CoA → pmet_HMR_2697_REV | mitochondria | - | CRAT or CPT2 | -
arm_HMR_2701_REV: (reversible) (arm) | heneicosanoyl-CoA + L-carnitine → pmet_HMR_2701_REV | mitochondria | - | CRAT or CPT2 | -
arm_HMR_2704_REV: (reversible) (arm) | docosanoyl-CoA + L-carnitine → pmet_HMR_2704_REV | mitochondria | - | CRAT or CPT2 | -
arm_HMR_2707_REV: (reversible) (arm) | CoA + docosenoylcarnitine → pmet_HMR_2707_REV | mitochondria | - | CRAT or CPT2 | -
arm_HMR_2710_REV: (reversible) (arm) | CoA + docosenoylcarnitine(11) → pmet_HMR_2710_REV | mitochondria | - | CRAT or CPT2 | -
arm_HMR_2713_REV: (reversible) (arm) | L-carnitine + linolenoyl-CoA → pmet_HMR_2713_REV | mitochondria | - | CRAT or CPT2 | -
arm_HMR_2716_REV: (reversible) (arm) | (6Z,9Z,12Z,15Z)-octadecatetraenoylcarnitine + CoA → pmet_HMR_2716_REV | mitochondria | - | CRAT or CPT2 | -
arm_HMR_2719_REV: (reversible) (arm) | (8Z,11Z,14Z,17Z)-eicosatetraenoylcarnitine + CoA → pmet_HMR_2719_REV | mitochondria | - | CRAT or CPT2 | -
arm_HMR_2724_REV: (reversible) (arm) | (5Z,8Z,11Z,14Z,17Z)-eicosapentaenoylcarnitine + CoA → pmet_HMR_2724_REV | mitochondria | - | CRAT or CPT2 | -
arm_HMR_2729_REV: (reversible) (arm) | (7Z,10Z,13Z,16Z,19Z)-docosapentaenoylcarnitine + CoA → pmet_HMR_2729_REV | mitochondria | - | CRAT or CPT2 | -
arm_HMR_2732_REV: (reversible) (arm) | CoA + docosahexaenoylcarnitine → pmet_HMR_2732_REV | mitochondria | - | CRAT or CPT2 | -
arm_HMR_2735_REV: (reversible) (arm) | (11Z,14Z,17Z)-eicosatrienoylcarnitine + CoA → pmet_HMR_2735_REV | mitochondria | - | CRAT or CPT2 | -
arm_HMR_2738_REV: (reversible) (arm) | 13,16,19-docosatrienoylcarnitine + CoA → pmet_HMR_2738_REV | mitochondria | - | CRAT or CPT2 | -
arm_HMR_2741_REV: (reversible) (arm) | 10,13,16,19-docosatetraenoylcarnitine + CoA → pmet_HMR_2741_REV | mitochondria | - | CRAT or CPT2 | -
arm_HMR_2750_REV: (reversible) (arm) | gamma-linolenoyl-CoA + L-carnitine → pmet_HMR_2750_REV | mitochondria | - | CRAT or CPT2 | -
arm_HMR_2754_REV: (reversible) (arm) | dihomo-gamma-linolenoyl-CoA + L-carnitine → pmet_HMR_2754_REV | mitochondria | - | CRAT or CPT2 | -
arm_HMR_2758_REV: (reversible) (arm) | arachidonyl-CoA + L-carnitine → pmet_HMR_2758_REV | mitochondria | - | CRAT or CPT2 | -
arm_HMR_2761_REV: (reversible) (arm) | CoA + ocosatetraenoylcarnitine → pmet_HMR_2761_REV | mitochondria | - | CRAT or CPT2 | -
arm_HMR_2766_REV: (reversible) (arm) | (4Z,7Z,10Z,13Z,16Z)-docosapentaenoylcarnitine + CoA → pmet_HMR_2766_REV | mitochondria | - | CRAT or CPT2 | -
arm_HMR_2770_REV: (reversible) (arm) | CoA + eicosadienoylcarnitine → pmet_HMR_2770_REV | mitochondria | - | CRAT or CPT2 | -
arm_HMR_2773_REV: (reversible) (arm) | (13Z,16Z)-docosadienoylcarnitine + CoA → pmet_HMR_2773_REV | mitochondria | - | CRAT or CPT2 | -
arm_HMR_2776_REV: (reversible) (arm) | 10,13,16-docosatrienoylcarnitine + CoA → pmet_HMR_2776_REV | mitochondria | - | CRAT or CPT2 | -
arm_HMR_3028_REV: (reversible) (arm) | L-carnitine + malonyl-CoA → pmet_HMR_3028_REV | peroxisome | - | CPT1A or CPT1B | -
arm_HMR_2906_REV: (reversible) (arm) | L-carnitine + tricosanoyl-CoA → pmet_HMR_2906_REV | cytosol | - | CPT1A or CPT1B | -
arm_HMR_2909_REV: (reversible) (arm) | L-carnitine + tetracosanoyl-CoA → pmet_HMR_2909_REV | cytosol | - | CPT1A or CPT1B | -
arm_HMR_2912_REV: (reversible) (arm) | (15Z)-tetracosenoylcarnitine + CoA → pmet_HMR_2912_REV | cytosol | - | CPT1A or CPT1B | -
arm_HMR_2915_REV: (reversible) (arm) | hexacosanoyl-CoA + L-carnitine → pmet_HMR_2915_REV | cytosol | - | CPT1A or CPT1B | -
arm_HMR_2918_REV: (reversible) (arm) | hexacosenoyl-CoA + L-carnitine → pmet_HMR_2918_REV | cytosol | - | CPT1A or CPT1B | -
arm_HMR_2921_REV: (reversible) (arm) | (9Z,12Z,15Z,18Z,21Z)-tetracosapentaenoylcarnitine + CoA → pmet_HMR_2921_REV | cytosol | - | CPT1A or CPT1B | -
arm_HMR_2924_REV: (reversible) (arm) | (9Z,12Z,15Z,18Z)-tetracosatetraenoylcarnitine + CoA → pmet_HMR_2924_REV | cytosol | - | CPT1A or CPT1B | -
arm_HMR_2927_REV: (reversible) (arm) | (6Z,9Z,12Z,15Z,18Z)-tetracosapentaenoylcarnitine + CoA → pmet_HMR_2927_REV | cytosol | - | CPT1A or CPT1B | -
arm_HMR_2930_REV: (reversible) (arm) | (6Z,9Z,12Z,15Z,18Z,21Z)-tetracosahexaenoylcarnitine + CoA → pmet_HMR_2930_REV | cytosol | - | CPT1A or CPT1B | -
arm_HMR_3355_REV: (reversible) (arm) | (3Z)-dodecenoyl-CoA → pmet_HMR_3355_REV | peroxisome | - | EHHADH or ECI1 or ECI2 | -
arm_HMR_3375_REV: (reversible) (arm) | (5Z)-dodecenoyl-CoA → pmet_HMR_3375_REV | peroxisome | - | EHHADH or ECI1 or ECI2 | -
arm_HMR_3489_REV: (reversible) (arm) | (2S)-pristanoyl-CoA + AMP + PPi → pmet_HMR_3489_REV | peroxisome | - | ACSL4 or ACOT2 or ACSL3 or SLC27A2 or ACSL1 or ACSL6 or ACSL5 | -
arm_HMR_3323_REV: (reversible) (arm) | trans-3-decenoyl-CoA → pmet_HMR_3323_REV | peroxisome | - | EHHADH or ECI1 or ECI2 | -
arm_HMR_3272_REV: (reversible) (arm) | (5Z)-dodecenoyl-CoA → pmet_HMR_3272_REV | mitochondria | - | ECH1 or ECI1 or ECI2 | -
arm_HMR_3239_REV: (reversible) (arm) | (3Z)-dodecenoyl-CoA → pmet_HMR_3239_REV | mitochondria | - | ECH1 or ECI1 or ECI2 | -
arm_HMR_3298_REV: (reversible) (arm) | trans-3-decenoyl-CoA → pmet_HMR_3298_REV | mitochondria | - | ECI1 or ECI2 | -
arm_HMR_1181_REV: (reversible) (arm) | 6(R)-hydroxy-tetradeca-(2E,8Z)-dienoate + NADP+ → pmet_HMR_1181_REV | mitochondria | - | DECR1 or DECR2 | -
arm_HMR_1219_REV: (reversible) (arm) | 8(S)-hydroxy-hexadeca-(2E,6E,10Z)-trienoate + H2O → pmet_HMR_1219_REV | mitochondria | - | HADHA or ECHS1 | -
arm_HMR_1220_REV: (reversible) (arm) | 3-oxo-8(S)-hydroxy-hexadeca-(6E,10Z)-dienoate + H+ + NADH → pmet_HMR_1220_REV | mitochondria | - | HSD17B10 or HADHA or HADH | -
arm_HMR_1221_REV: (reversible) (arm) | 6(S)-hydroxy-tetradeca-(4E,8Z)-dienoate + acetyl-CoA → pmet_HMR_1221_REV | mitochondria | - | HADHA or HADHB or ACAA2 | -
arm_HMR_1222_REV: (reversible) (arm) | 6(S)-hydroxy-tetradeca-(2E,8Z)-dienoate + NADP+ → pmet_HMR_1222_REV | mitochondria | - | DECR1 or DECR2 | -
arm_HMR_1651_REV: (reversible) (arm) | 3alpha,7alpha,12alpha-trihydroxy-5beta-24-oxocholestanoyl-CoA + H+ + NADH → pmet_HMR_1651_REV | mitochondria | - | HSD17B10 or HADHA or HADH | -
arm_HMR_2003_REV: (reversible) (arm) | 5alpha-pregnane-3,20-dione + H+ + NADPH → pmet_HMR_2003_REV | cytosol | - | AKR1C2 or AKR1C1 or AKR1C3 or AKR1C4 | -
arm_HMR_2015_REV: (reversible) (arm) | 5alpha-androstane-3,17-dione + NADP+ → pmet_HMR_2015_REV | endoplasmic reticulum | - | SRD5A3 or SRD5A1 | -
arm_HMR_2044_REV: (reversible) (arm) | 2-hydroxyestradiol-17beta + SAM → pmet_HMR_2044_REV | cytosol | - | COMT or LRTOMT | -
arm_HMR_2045_REV: (reversible) (arm) | 2-methoxyestradiol-17beta + SAH → pmet_HMR_2045_REV | cytosol | - | COMT or LRTOMT | -
arm_HMR_2048_REV: (reversible) (arm) | 4-methoxy-17beta-estradiol + SAH → pmet_HMR_2048_REV | cytosol | - | COMT or LRTOMT | -
arm_HMR_2052_REV: (reversible) (arm) | 4-methoxyestrone + SAH → pmet_HMR_2052_REV | cytosol | - | COMT or LRTOMT | -
arm_HMR_2058_REV: (reversible) (arm) | 2-methoxyestrone + SAH → pmet_HMR_2058_REV | cytosol | - | COMT or LRTOMT | -
arm_HMR_2059_REV: (reversible) (arm) | 2-methoxyestrone + SAH → pmet_HMR_2059_REV | endoplasmic reticulum | - | COMT or LRTOMT | -
arm_HMR_2060_REV: (reversible) (arm) | 2-hydroxyestrone + SAM → pmet_HMR_2060_REV | cytosol | - | COMT or LRTOMT | -
arm_HMR_2068_REV: (reversible) (arm) | estrone-2,3-quinone + GSH → pmet_HMR_2068_REV | cytosol | - | MGST1 or GSTO2 or MGST2 or GSTZ1 or GSTM1 or GSTM3 or MGST3 or GSTO1 or GSTM4 or GSTA4 or GSTT1 or GSTK1 or GSTM2 or GSTA1 or GSTA2 | -
arm_HMR_2069_REV: (reversible) (arm) | estrone-2,3-quinone + GSH → pmet_HMR_2069_REV | mitochondria | - | MGST1 or GSTO2 or MGST2 or GSTZ1 or GSTM1 or GSTM3 or MGST3 or GSTO1 or GSTM4 or GSTA4 or GSTT1 or GSTK1 or GSTM2 or GSTA1 or GSTA2 | -
arm_HMR_2070_REV: (reversible) (arm) | estrone-2,3-quinone + GSH → pmet_HMR_2070_REV | endoplasmic reticulum | - | MGST1 or GSTO2 or MGST2 or GSTZ1 or GSTM1 or GSTM3 or MGST3 or GSTO1 or GSTM4 or GSTA4 or GSTT1 or GSTK1 or GSTM2 or GSTA1 or GSTA2 | -
arm_HMR_2071_REV: (reversible) (arm) | estrone-2,3-quinone + GSH → pmet_HMR_2071_REV | peroxisome | - | MGST1 or GSTO2 or MGST2 or GSTZ1 or GSTM1 or GSTM3 or MGST3 or GSTO1 or GSTM4 or GSTA4 or GSTT1 or GSTK1 or GSTM2 or GSTA1 or GSTA2 | -
arm_HMR_2072_REV: (reversible) (arm) | estrone-2,3-quinone + GSH → pmet_HMR_2072_REV | cytosol | - | MGST1 or GSTO2 or MGST2 or GSTZ1 or GSTM1 or GSTM3 or MGST3 or GSTO1 or GSTM4 or GSTA4 or GSTT1 or GSTK1 or GSTM2 or GSTA1 or GSTA2 | -
arm_HMR_2073_REV: (reversible) (arm) | estrone-2,3-quinone + GSH → pmet_HMR_2073_REV | mitochondria | - | MGST1 or GSTO2 or MGST2 or GSTZ1 or GSTM1 or GSTM3 or MGST3 or GSTO1 or GSTM4 or GSTA4 or GSTT1 or GSTK1 or GSTM2 or GSTA1 or GSTA2 | -
arm_HMR_2074_REV: (reversible) (arm) | estrone-2,3-quinone + GSH → pmet_HMR_2074_REV | endoplasmic reticulum | - | MGST1 or GSTO2 or MGST2 or GSTZ1 or GSTM1 or GSTM3 or MGST3 or GSTO1 or GSTM4 or GSTA4 or GSTT1 or GSTK1 or GSTM2 or GSTA1 or GSTA2 | -
arm_HMR_2075_REV: (reversible) (arm) | estrone-2,3-quinone + GSH → pmet_HMR_2075_REV | peroxisome | - | MGST1 or GSTO2 or MGST2 or GSTZ1 or GSTM1 or GSTM3 or MGST3 or GSTO1 or GSTM4 or GSTA4 or GSTT1 or GSTK1 or GSTM2 or GSTA1 or GSTA2 | -
arm_HMR_2083_REV: (reversible) (arm) | estrone-3,4-quinone + GSH → pmet_HMR_2083_REV | cytosol | - | MGST1 or GSTO2 or MGST2 or GSTZ1 or GSTM1 or GSTM3 or MGST3 or GSTO1 or GSTM4 or GSTA4 or GSTT1 or GSTK1 or GSTM2 or GSTA1 or GSTA2 | -
arm_HMR_2084_REV: (reversible) (arm) | estrone-3,4-quinone + GSH → pmet_HMR_2084_REV | mitochondria | - | MGST1 or GSTO2 or MGST2 or GSTZ1 or GSTM1 or GSTM3 or MGST3 or GSTO1 or GSTM4 or GSTA4 or GSTT1 or GSTK1 or GSTM2 or GSTA1 or GSTA2 | -
arm_HMR_2085_REV: (reversible) (arm) | estrone-3,4-quinone + GSH → pmet_HMR_2085_REV | endoplasmic reticulum | - | MGST1 or GSTO2 or MGST2 or GSTZ1 or GSTM1 or GSTM3 or MGST3 or GSTO1 or GSTM4 or GSTA4 or GSTT1 or GSTK1 or GSTM2 or GSTA1 or GSTA2 | -
arm_HMR_2086_REV: (reversible) (arm) | estrone-3,4-quinone + GSH → pmet_HMR_2086_REV | peroxisome | - | MGST1 or GSTO2 or MGST2 or GSTZ1 or GSTM1 or GSTM3 or MGST3 or GSTO1 or GSTM4 or GSTA4 or GSTT1 or GSTK1 or GSTM2 or GSTA1 or GSTA2 | -
arm_HMR_2095_REV: (reversible) (arm) | 4-hydroxy-17beta-estradiol-2-S-glutathione → pmet_HMR_2095_REV | cytosol | - | MGST1 or GSTO2 or MGST2 or GSTZ1 or GSTM1 or GSTM3 or MGST3 or GSTO1 or GSTM4 or GSTA4 or GSTT1 or GSTK1 or GSTM2 or GSTA1 or GSTA2 | -
arm_HMR_2096_REV: (reversible) (arm) | 4-hydroxy-17beta-estradiol-2-S-glutathione → pmet_HMR_2096_REV | mitochondria | - | MGST1 or GSTO2 or MGST2 or GSTZ1 or GSTM1 or GSTM3 or MGST3 or GSTO1 or GSTM4 or GSTA4 or GSTT1 or GSTK1 or GSTM2 or GSTA1 or GSTA2 | -
arm_HMR_2097_REV: (reversible) (arm) | 4-hydroxy-17beta-estradiol-2-S-glutathione → pmet_HMR_2097_REV | endoplasmic reticulum | - | MGST1 or GSTO2 or MGST2 or GSTZ1 or GSTM1 or GSTM3 or MGST3 or GSTO1 or GSTM4 or GSTA4 or GSTT1 or GSTK1 or GSTM2 or GSTA1 or GSTA2 | -
arm_HMR_2098_REV: (reversible) (arm) | 4-hydroxy-17beta-estradiol-2-S-glutathione → pmet_HMR_2098_REV | peroxisome | - | MGST1 or GSTO2 or MGST2 or GSTZ1 or GSTM1 or GSTM3 or MGST3 or GSTO1 or GSTM4 or GSTA4 or GSTT1 or GSTK1 or GSTM2 or GSTA1 or GSTA2 | -
arm_HMR_2106_REV: (reversible) (arm) | 2-hydroxy-17beta-estradiol-4-S-glutathione → pmet_HMR_2106_REV | cytosol | - | MGST1 or GSTO2 or MGST2 or GSTZ1 or GSTM1 or GSTM3 or MGST3 or GSTO1 or GSTM4 or GSTA4 or GSTT1 or GSTK1 or GSTM2 or GSTA1 or GSTA2 | -
arm_HMR_2107_REV: (reversible) (arm) | 2-hydroxy-17beta-estradiol-4-S-glutathione → pmet_HMR_2107_REV | mitochondria | - | MGST1 or GSTO2 or MGST2 or GSTZ1 or GSTM1 or GSTM3 or MGST3 or GSTO1 or GSTM4 or GSTA4 or GSTT1 or GSTK1 or GSTM2 or GSTA1 or GSTA2 | -
arm_HMR_2108_REV: (reversible) (arm) | 2-hydroxy-17beta-estradiol-4-S-glutathione → pmet_HMR_2108_REV | endoplasmic reticulum | - | MGST1 or GSTO2 or MGST2 or GSTZ1 or GSTM1 or GSTM3 or MGST3 or GSTO1 or GSTM4 or GSTA4 or GSTT1 or GSTK1 or GSTM2 or GSTA1 or GSTA2 | -
arm_HMR_2109_REV: (reversible) (arm) | 2-hydroxy-17beta-estradiol-4-S-glutathione → pmet_HMR_2109_REV | peroxisome | - | MGST1 or GSTO2 or MGST2 or GSTZ1 or GSTM1 or GSTM3 or MGST3 or GSTO1 or GSTM4 or GSTA4 or GSTT1 or GSTK1 or GSTM2 or GSTA1 or GSTA2 | -
arm_HMR_2110_REV: (reversible) (arm) | 2-hydroxy-17beta-estradiol-1-S-glutathione → pmet_HMR_2110_REV | cytosol | - | MGST1 or GSTO2 or MGST2 or GSTZ1 or GSTM1 or GSTM3 or MGST3 or GSTO1 or GSTM4 or GSTA4 or GSTT1 or GSTK1 or GSTM2 or GSTA1 or GSTA2 | -
arm_HMR_2111_REV: (reversible) (arm) | 2-hydroxy-17beta-estradiol-1-S-glutathione → pmet_HMR_2111_REV | mitochondria | - | MGST1 or GSTO2 or MGST2 or GSTZ1 or GSTM1 or GSTM3 or MGST3 or GSTO1 or GSTM4 or GSTA4 or GSTT1 or GSTK1 or GSTM2 or GSTA1 or GSTA2 | -
arm_HMR_2112_REV: (reversible) (arm) | 2-hydroxy-17beta-estradiol-1-S-glutathione → pmet_HMR_2112_REV | endoplasmic reticulum | - | MGST1 or GSTO2 or MGST2 or GSTZ1 or GSTM1 or GSTM3 or MGST3 or GSTO1 or GSTM4 or GSTA4 or GSTT1 or GSTK1 or GSTM2 or GSTA1 or GSTA2 | -
arm_HMR_2113_REV: (reversible) (arm) | 2-hydroxy-17beta-estradiol-1-S-glutathione → pmet_HMR_2113_REV | peroxisome | - | MGST1 or GSTO2 or MGST2 or GSTZ1 or GSTM1 or GSTM3 or MGST3 or GSTO1 or GSTM4 or GSTA4 or GSTT1 or GSTK1 or GSTM2 or GSTA1 or GSTA2 | -
arm_HMR_0753_REV: (reversible) (arm) | fatty acid-LD-SM pool + sphinganine → pmet_HMR_0753_REV | cytosol | - | ACER3 or ASAH1 or ACER2 or ASAH2 | -
arm_HMR_0453_REV: (reversible) (arm) | glycerol + NADP+ → pmet_HMR_0453_REV | cytosol | - | AKR1B1 or AKR1A1 or ADH6 or ADH5 or AKR1B10 or ADH4 | -
arm_HMR_0607_REV: (reversible) (arm) | CTP + phosphatidate-LD-PI pool → pmet_HMR_0607_REV | cytosol | - | CDS2 or CDS1 | -
arm_HMR_1321_REV: (reversible) (arm) | prostaglandin E2 → pmet_HMR_1321_REV | cytosol | - | RPP14 or SCARF2 | -
arm_HMR_1367_REV: (reversible) (arm) | S-(PGJ2)-glutathione → pmet_HMR_1367_REV | cytosol | - | MGST1 or GSTO2 or MGST2 or GSTZ1 or GSTM1 or GSTM3 or MGST3 or GSTO1 or GSTM4 or GSTA4 or GSTT1 or AKR1C3 or GSTK1 or GSTM2 or GSTA1 or GSTA2 | -
arm_HMR_1370_REV: (reversible) (arm) | S-(PGA2)-glutathione → pmet_HMR_1370_REV | cytosol | - | MGST1 or GSTO2 or MGST2 or GSTZ1 or GSTM1 or GSTM3 or MGST3 or GSTO1 or GSTM4 or GSTA4 or GSTT1 or GSTK1 or GSTM2 or GSTA1 or GSTA2 | -
arm_HMR_1379_REV: (reversible) (arm) | S-(9-deoxy-delta9,12-PGD2)-glutathione → pmet_HMR_1379_REV | cytosol | - | MGST1 or GSTO2 or MGST2 or GSTZ1 or GSTM1 or GSTM3 or MGST3 or GSTO1 or GSTM4 or GSTA4 or GSTT1 or GSTK1 or GSTM2 or GSTA1 or GSTA2 | -
arm_HMR_1384_REV: (reversible) (arm) | S-(9-deoxy-delta12-PGD2)-glutathione → pmet_HMR_1384_REV | cytosol | - | MGST1 or GSTO2 or MGST2 or GSTZ1 or GSTM1 or GSTM3 or MGST3 or GSTO1 or GSTM4 or GSTA4 or GSTT1 or GSTK1 or GSTM2 or GSTA1 or GSTA2 | -
arm_HMR_1394_REV: (reversible) (arm) | prostaglandin H1 → pmet_HMR_1394_REV | cytosol | - | PTGES3 or PTGES2 | -
arm_HMR_1395_REV: (reversible) (arm) | prostaglandin E1 → pmet_HMR_1395_REV | cytosol | - | RPP14 or SCARF2 | -
arm_HMR_1398_REV: (reversible) (arm) | S-(PGA1)-glutathione → pmet_HMR_1398_REV | cytosol | - | MGST1 or GSTO2 or MGST2 or GSTZ1 or GSTM1 or GSTM3 or MGST3 or GSTO1 or GSTM4 or GSTA4 or GSTT1 or GSTK1 or GSTM2 or GSTA1 or GSTA2 | -
arm_HMR_1619_REV: (reversible) (arm) | 3alpha,7alpha,12alpha-trihydroxy-5beta-cholestanate → pmet_HMR_1619_REV | endoplasmic reticulum | - | SLC27A5 or SLC27A2 | -
arm_HMR_1620_REV: (reversible) (arm) | 3alpha,7alpha,12alpha-trihydroxy-5beta-cholestanate → pmet_HMR_1620_REV | mitochondria | - | SLC27A5 or SLC27A2 | -
arm_HMR_1684_REV: (reversible) (arm) | 5beta-cholestane-3alpha,7alpha,26-triol + NAD+ → pmet_HMR_1684_REV | cytosol | - | ADHFE1 or ADH6 or ADH5 or ADH4 | -
arm_HMR_1692_REV: (reversible) (arm) | 3alpha,7alpha-dihydroxy-5beta-cholestanate + H+ + NADH → pmet_HMR_1692_REV | cytosol | - | ALDH3A2 or ALDH2 or ALDH1B1 or ALDH9A1 or ALDH7A1 | -
arm_HMR_1694_REV: (reversible) (arm) | 3alpha,7alpha-dihydroxy-5beta-cholestanate → pmet_HMR_1694_REV | mitochondria | - | ACAA1 or HADHB or MYO5B or ACAA2 | -
arm_HMR_1726_REV: (reversible) (arm) | ATP + chenodiol + CoA → pmet_HMR_1726_REV | cytosol | - | SLC27A5 or SLC27A2 | -
arm_HMR_1727_REV: (reversible) (arm) | ATP + chenodiol + CoA → pmet_HMR_1727_REV | endoplasmic reticulum | - | SLC27A5 or SLC27A2 | -
arm_HMR_1813_REV: (reversible) (arm) | 5beta-cholestane-3alpha,7alpha,12alpha,24s,25-pentol + NADP+ → pmet_HMR_1813_REV | endoplasmic reticulum | - | HSD3B7 or DHRS2 or RDH10 or CBR4 or CTBP1 or RDH13 or BDH2 or HSD11B1L or HSD11B2 or WWOX or AKR1C1 or ADH5 or AKR1B10 or HSD17B11 or AKR1C4 or HSD17B8 or AKR1B15 or RDH14 | -
arm_HMR_1832_REV: (reversible) (arm) | AMP + deoxycholoyl-CoA + PPi → pmet_HMR_1832_REV | cytosol | - | SLC27A5 or SLC27A2 | -
arm_HMR_1833_REV: (reversible) (arm) | AMP + deoxycholoyl-CoA + PPi → pmet_HMR_1833_REV | endoplasmic reticulum | - | SLC27A5 or SLC27A2 | -
arm_HMR_4257_REV: (reversible) (arm) | deamido-NAD + PPi → pmet_HMR_4257_REV | cytosol | - | NMNAT3 or NMNAT1 | -
arm_HMR_4730_REV: (reversible) (arm) | ATP + N-pantothenoylcysteine → pmet_HMR_4730_REV | cytosol | - | PANK3 or PANK2 or PANK1 or PANK4 | -
arm_HMR_4731_REV: (reversible) (arm) | ATP + N-pantothenoylcysteine → pmet_HMR_4731_REV | mitochondria | - | PANK3 or PANK2 or PANK1 or PANK4 | -
arm_HMR_4332_REV: (reversible) (arm) | NAD+ + THF → pmet_HMR_4332_REV | cytosol | - | DHFRL1 [DHFR2] or DHFR | -
arm_HMR_4333_REV: (reversible) (arm) | NADP+ + THF → pmet_HMR_4333_REV | cytosol | - | DHFRL1 [DHFR2] or DHFR | -
arm_HMR_4335_REV: (reversible) (arm) | NADP+ + THF → pmet_HMR_4335_REV | mitochondria | - | DHFRL1 [DHFR2] or DHFR | -
arm_HMR_4440_REV: (reversible) (arm) | 5,10-methylene-THF + NAD+ → pmet_HMR_4440_REV | mitochondria | - | MTHFD2 or PRPF31 or MTHFD2L | -
arm_HMR_4505_REV: (reversible) (arm) | 5,10-methenyl-THF + H2O → pmet_HMR_4505_REV | mitochondria | - | MTHFD2 or MTHFD1L or MTHFD2L | -
arm_HMR_4654_REV: (reversible) (arm) | dihydrofolate + NAD+ → pmet_HMR_4654_REV | cytosol | - | DHFRL1 [DHFR2] or DHFR | -
arm_HMR_4655_REV: (reversible) (arm) | dihydrofolate + NADP+ → pmet_HMR_4655_REV | cytosol | - | DHFRL1 [DHFR2] or DHFR | -
arm_HMR_4539_REV: (reversible) (arm) | H2O + O2-4a-cyclic-tetrahydrobiopterin → pmet_HMR_4539_REV | cytosol | - | PCBD2 or PCBD1 | -
arm_HMR_4540_REV: (reversible) (arm) | H2O + O2-4a-cyclic-tetrahydrobiopterin → pmet_HMR_4540_REV | nucleus | - | PCBD2 or PCBD1 | -
arm_HMR_4541_REV: (reversible) (arm) | quinonoid dihydrobiopterin → pmet_HMR_4541_REV | cytosol | - | PCBD2 or PCBD1 | -
arm_HMR_4542_REV: (reversible) (arm) | quinonoid dihydrobiopterin → pmet_HMR_4542_REV | nucleus | - | PCBD2 or PCBD1 | -
arm_HMR_4543_REV: (reversible) (arm) | H2O + quinonoid dihydrobiopterin → pmet_HMR_4543_REV | cytosol | - | PCBD2 or PCBD1 | -
arm_HMR_4544_REV: (reversible) (arm) | H2O + quinonoid dihydrobiopterin → pmet_HMR_4544_REV | nucleus | - | PCBD2 or PCBD1 | -
arm_HMR_6638_REV: (reversible) (arm) | 11-cis-retinol + NAD+ → pmet_HMR_6638_REV | cytosol | - | RDH5 or DHRS4L2 | -
arm_HMR_6644_REV: (reversible) (arm) | 9-cis-retinol + NAD+ → pmet_HMR_6644_REV | cytosol | - | RDH5 or DHRS4L2 | -
arm_HMR_6652_REV: (reversible) (arm) | 9-cis-retinoate + H+ + NADH → pmet_HMR_6652_REV | endoplasmic reticulum | - | ALDH1A2 or ALDH1A1 | -
arm_HMR_6668_REV: (reversible) (arm) | 4-oxo-9-cis-retinoyl-beta-glucuronide + UDP → pmet_HMR_6668_REV | cytosol | - | UGT2B10 or UGT2A3 or UGT2B7 or UGT1A1 | -
arm_HMR_6671_REV: (reversible) (arm) | 11-cis-retinyl-palmitate + CoA → pmet_HMR_6671_REV | cytosol | - | DGAT2 or DGAT1 | -
arm_HMR_6674_REV: (reversible) (arm) | H+ + NADH + retinoate → pmet_HMR_6674_REV | endoplasmic reticulum | - | ALDH1A2 or ALDH1A1 | -
arm_HMR_6675_REV: (reversible) (arm) | 13-cis-retinoate + H+ + NADH → pmet_HMR_6675_REV | cytosol | - | ALDH1A2 or ALDH1A1 | -
arm_HMR_6676_REV: (reversible) (arm) | 13-cis-retinoate + H+ + NADH → pmet_HMR_6676_REV | endoplasmic reticulum | - | ALDH1A2 or ALDH1A1 | -
arm_HMR_8709_REV: (reversible) (arm) | 11-cis-retinol + NADP+ → pmet_HMR_8709_REV | cytosol | - | RDH5 or DHRS4L2 | -
arm_HMR_8615_REV: (reversible) (arm) | cob(I)alamin + triphosphate → pmet_HMR_8615_REV | mitochondria | - | MMAB or MMAA | -
arm_HMR_8616_REV: (reversible) (arm) | cobamide-coenzyme + triphosphate → pmet_HMR_8616_REV | mitochondria | - | MMAB or MMAA | -
arm_HMR_6995_REV: (reversible) (arm) | benzo[a]pyrene-4,5-oxide + GSH → pmet_HMR_6995_REV | cytosol | - | MGST1 or GSTO2 or MGST2 or GSTM1 or GSTM3 or MGST3 or GSTO1 or GSTM4 or GSTA4 or GSTT1 or GSTK1 or GSTM2 or GSTA1 or GSTA2 | -
arm_HMR_7019_REV: (reversible) (arm) | aflatoxin M1-8,9-epoxide + H2O + NADP+ → pmet_HMR_7019_REV | cytosol | - | CYP3A5 or CYP1A1 or CYP3A7 | -
arm_HMR_7048_REV: (reversible) (arm) | bromobenzene-2,3-oxide + H2O + NADP+ → pmet_HMR_7048_REV | cytosol | - | CYP3A5 or CYP1A1 or CYP3A7 | -
arm_HMR_5406_REV: (reversible) (arm) | carbonate → pmet_HMR_5406_REV | cytosol | - | CA9 or CA14 or NAE1 or CA5B or CA5A or CA13 | -
arm_HMR_8751_REV: (reversible) (arm) | carbonate → pmet_HMR_8751_REV | mitochondria | - | CA5B or CA5A | -
arm_HMR_0155_REV: (reversible) (arm) | butyrate → pmet_HMR_0155_REV | cytosol | - | FABP3 or SLC27A1 or CD36 or SLC27A3 or FABP1 or FABP5 or SLC27A4 or FABP4 | -
arm_HMR_0164_REV: (reversible) (arm) | valeric acid → pmet_HMR_0164_REV | cytosol | - | FABP3 or SLC27A1 or CD36 or SLC27A3 or FABP1 or FABP5 or SLC27A4 or FABP4 | -
arm_HMR_0167_REV: (reversible) (arm) | hexanoic acid → pmet_HMR_0167_REV | cytosol | - | FABP3 or SLC27A1 or CD36 or SLC27A3 or FABP1 or FABP5 or SLC27A4 or FABP4 | -
arm_HMR_0170_REV: (reversible) (arm) | heptylic acid → pmet_HMR_0170_REV | cytosol | - | FABP3 or SLC27A1 or CD36 or SLC27A3 or FABP1 or FABP5 or SLC27A4 or FABP4 | -
arm_HMR_0173_REV: (reversible) (arm) | octanoic acid → pmet_HMR_0173_REV | cytosol | - | FABP3 or SLC27A1 or CD36 or SLC27A3 or FABP1 or FABP5 or SLC27A4 or FABP4 | -
arm_HMR_0176_REV: (reversible) (arm) | nonanoic acid → pmet_HMR_0176_REV | cytosol | - | FABP3 or SLC27A1 or CD36 or SLC27A3 or FABP1 or FABP5 or SLC27A4 or FABP4 | -
arm_HMR_0179_REV: (reversible) (arm) | decanoic acid → pmet_HMR_0179_REV | cytosol | - | FABP3 or SLC27A1 or CD36 or SLC27A3 or FABP1 or FABP5 or SLC27A4 or FABP4 | -
arm_HMR_0183_REV: (reversible) (arm) | undecylic acid → pmet_HMR_0183_REV | cytosol | - | FABP3 or SLC27A1 or CD36 or SLC27A3 or FABP1 or FABP5 or SLC27A4 or FABP4 | -
arm_HMR_7796_REV: (reversible) (arm) | UTP → pmet_HMR_7796_REV | nucleus | - | NUP160 or NUP133 or NUP37 or NUP50 or NUP188 or NUP93 or NUP88 or NUP98 or NUP107 or NUP155 or NUP43 or NUP153 or NUP85 or NUP214 or NUP210 or NUPL2 or NUP54 or NUPL1 [NUP58] or RANBP2 or NUP205 or NUP35 or NUP62CL or NUP62 | -
arm_HMR_0664_REV: (reversible) (arm) | TAG-LD pool → pmet_HMR_0664_REV | endoplasmic reticulum | - | DAGLA or DAGLB | -
arm_HMR_0730_REV: (reversible) (arm) | ceramide pool → pmet_HMR_0730_REV | endoplasmic reticulum | - | VAPA or COL4A3BP or VAPB or CSNK1G2 | -
arm_HMR_4856_REV: (reversible) (arm) | glucose-6-phosphate → pmet_HMR_4856_REV | endoplasmic reticulum | - | GPI or SLC37A4 | -
HMR_6603No1: (No1) | H2O2 + urate + 2.90259e-07 prot_P30041 → alloxan + urea | extracellular | - | PRDX6 | -
HMR_6603_REVNo1: (reversible) (No1) | alloxan + urea + 1.32749e-08 prot_P30041 → H2O2 + urate | extracellular | - | PRDX6 | -
HMR_4390No1: (No1) | DHAP + H2O + 2.86074e-07 prot_P05186 → glycerone + Pi | extracellular | - | ALPL | -
HMR_7755No1: (No1) | ATP + glycerone + 6.0518e-05 prot_Q3LXA3 → ADP + DHAP | extracellular | - | DAK [TKFC] | -
HMR_4390_REVNo1: (reversible) (No1) | glycerone + Pi + 2.86074e-07 prot_P05186 → DHAP + H2O | extracellular | - | ALPL | -